Pathway: Ubiquinone and other terpenoid-quinone biosynthesis - Serratia sp. SCBI
KEGG pathway sers00130
Organism: Serratia sp. SCBI (Prokaryotes > Bacteria > Enterobacteria > Serratia)
Projected from a reference pathway through KEGG orthologs, so not all of it need apply to this organism.
Class: Metabolism > Metabolism of cofactors and vitamins

Ubiquinone (UQ), also called coenzyme Q, and plastoquinone (PQ) are electron carriers in oxidative phosphorylation and photosynthesis, respectively. The quinoid nucleus of ubiquinone is derived from the shikimate pathway; 4-hydroxybenzoate is directly formed from chorismate in bacteria, while it can be formed from either chorismate or tyrosine in yeast. The following biosynthesis of terpenoid moiety involves reactions of prenylation, decarboxylation, and three hydroxylations alternating with three methylations. The order of these reactions are somewhat different between bacteria and yeast. Phylloquinone (vitamin K1), menaquinone (vitamin K2), and tocopherol (vitamin E) are fat-soluble vitamins. Phylloquinone is a compound present in all photosynthetic plants serving as a cofactor for photosystem I-mediated electron transport. Menaquinone is an obligatory component of the electron-transfer pathway in bacteria.

Ubiquinone biosynthesis, prokaryotes, chorismate (+ polyprenyl-PP) => ubiquinol (module M00117, complete in this genome)
1) Chorismate <=> 4-Hydroxybenzoate. 4-Hydroxybenzoate + Pyruvate <=> Chorismate (R01302, EC 4.1.3.40). Catalysed by chorismate lyase: ubiC (SERRSCBI_21405).
2) 4-Hydroxybenzoate + all-trans-Polyprenyl diphosphate => 4-Hydroxy-3-polyprenylbenzoate. all-trans-Polyprenyl diphosphate + 4-Hydroxybenzoate <=> 4-Hydroxy-3-polyprenylbenzoate + Diphosphate (R05000, EC 2.5.1.39). Catalysed by 4-hydroxybenzoate polyprenyltransferase: ubiA (SERRSCBI_21400).
3) 4-Hydroxy-3-polyprenylbenzoate => 2-Polyprenylphenol. 2-Polyprenylphenol + CO2 <=> 4-Hydroxy-3-polyprenylbenzoate (R04985, EC 4.1.1.98). Catalysed by 4-hydroxy-3-polyprenylbenzoate decarboxylase: SERRSCBI_01155; flavin prenyltransferase: SERRSCBI_16705.
4) 2-Polyprenylphenol => 2-Polyprenyl-6-hydroxyphenol. 2-Polyprenylphenol + NADPH + H+ + Oxygen <=> 2-Polyprenyl-6-hydroxyphenol + NADP+ + H2O (R08768, EC 1.14.13.240). Catalysed by 2-polyprenylphenol 6-hydroxylase: SERRSCBI_19590.
5) 2-Polyprenyl-6-hydroxyphenol => 2-Polyprenyl-6-methoxyphenol. 2-Polyprenyl-6-hydroxyphenol + S-Adenosyl-L-methionine <=> 2-Polyprenyl-6-methoxyphenol + S-Adenosyl-L-homocysteine (R08769, EC 2.1.1.222). Catalysed by 2-polyprenyl-6-hydroxyphenyl methylase / 3-demethylubiquinone-9 3-methyltransferase: SERRSCBI_16380.
6) 2-Polyprenyl-6-methoxyphenol => 2-Methoxy-6-all-trans-polyprenyl-1,4-benzoquinol. 2-Polyprenyl-6-methoxyphenol + Oxygen <=> 2-Methoxy-6-all-trans-polyprenyl-1,4-benzoquinol + H2O (R12658, EC 1.14.13.-). Catalysed by 2-octaprenyl-6-methoxyphenol hydroxylase: SERRSCBI_19595.
7) 2-Methoxy-6-all-trans-polyprenyl-1,4-benzoquinol => 5-Methoxy-2-methyl-3-(all-trans-polyprenyl)benzene-1,4-diol. S-Adenosyl-L-methionine + 2-Methoxy-6-all-trans-polyprenyl-1,4-benzoquinol <=> S-Adenosyl-L-homocysteine + 5-Methoxy-2-methyl-3-(all-trans-polyprenyl)benzene-1,4-diol (R09737, EC 2.1.1.201). Catalysed by demethylmenaquinone methyltransferase / 2-methoxy-6-polyprenyl-1,4-benzoquinol methylase: ubiE (SERRSCBI_01105).
8) 5-Methoxy-2-methyl-3-(all-trans-polyprenyl)benzene-1,4-diol => 3-Demethylubiquinol. 5-Methoxy-2-methyl-3-(all-trans-polyprenyl)benzene-1,4-diol + Reduced acceptor + Oxygen <=> 3-Demethylubiquinol + Acceptor + H2O (R12067, EC 1.14.99.60). Catalysed by 3-demethoxyubiquinol 3-hydroxylase: ubiF (SERRSCBI_05610).
9) 3-Demethylubiquinol => Ubiquinol. S-Adenosyl-L-methionine + 3-Demethylubiquinol <=> S-Adenosyl-L-homocysteine + Ubiquinol (R12657, EC 2.1.1.64). Catalysed by 2-polyprenyl-6-hydroxyphenyl methylase / 3-demethylubiquinone-9 3-methyltransferase: SERRSCBI_16380.

Menaquinone biosynthesis, chorismate (+ polyprenyl-PP) => menaquinol (module M00116, partly present)
1) Chorismate <=> Isochorismate (R01717, EC 5.4.4.2). Catalysed by isochorismate synthase: SERRSCBI_01435, SERRSCBI_15500.
2) Isochorismate => 2-Succinyl-5-enolpyruvyl-6-hydroxy-3-cyclohexene-1-carboxylate. Isochorismate + 2-Oxoglutarate <=> 2-Succinyl-5-enolpyruvyl-6-hydroxy-3-cyclohexene-1-carboxylate + CO2 (R08165, EC 2.2.1.9). Catalysed by 2-succinyl-5-enolpyruvyl-6-hydroxy-3-cyclohexene-1-carboxylate synthase: SERRSCBI_16465.
3) 2-Succinyl-5-enolpyruvyl-6-hydroxy-3-cyclohexene-1-carboxylate => (1R,6R)-6-Hydroxy-2-succinylcyclohexa-2,4-diene-1-carboxylate. 2-Succinyl-5-enolpyruvyl-6-hydroxy-3-cyclohexene-1-carboxylate <=> (1R,6R)-6-Hydroxy-2-succinylcyclohexa-2,4-diene-1-carboxylate + Pyruvate (R08166, EC 4.2.99.20). Catalysed by 2-succinyl-6-hydroxy-2,4-cyclohexadiene-1-carboxylate synthase: SERRSCBI_16460.
4) (1R,6R)-6-Hydroxy-2-succinylcyclohexa-2,4-diene-1-carboxylate => 2-Succinylbenzoate. 2-Succinylbenzoate + H2O <=> (1R,6R)-6-Hydroxy-2-succinylcyclohexa-2,4-diene-1-carboxylate (R04031, EC 4.2.1.113). Catalysed by o-succinylbenzoate synthase: SERRSCBI_16450.
5) 2-Succinylbenzoate => 2-Succinylbenzoyl-CoA. ATP + 2-Succinylbenzoate + CoA <=> AMP + Diphosphate + 2-Succinylbenzoyl-CoA (R04030, EC 6.2.1.26). Catalysed by o-succinylbenzoate---CoA ligase: SERRSCBI_16445.
6) 2-Succinylbenzoyl-CoA <=> 1,4-Dihydroxy-2-naphthoyl-CoA. 2-Succinylbenzoyl-CoA <=> 1,4-Dihydroxy-2-naphthoyl-CoA + H2O (R07263, EC 4.1.3.36). Catalysed by naphthoate synthase: SERRSCBI_16455.
7) 1,4-Dihydroxy-2-naphthoyl-CoA => 1,4-Dihydroxy-2-naphthoate. 1,4-Dihydroxy-2-naphthoyl-CoA + H2O <=> 1,4-Dihydroxy-2-naphthoate + CoA (R07262, EC 3.1.2.28). Catalysed by 1,4-dihydroxy-2-naphthoyl-CoA hydrolase: SERRSCBI_10350.
8) 1,4-Dihydroxy-2-naphthoate + all-trans-Polyprenyl diphosphate => Demethylmenaquinol. all-trans-Polyprenyl diphosphate + 1,4-Dihydroxy-2-naphthoate <=> Demethylmenaquinol + Diphosphate + CO2 (R10757, EC 2.5.1.74). Catalysed by 1,4-dihydroxy-2-naphthoate polyprenyltransferase: SERRSCBI_22895.
9) Demethylmenaquinol => Menaquinol. Demethylmenaquinol + S-Adenosyl-L-methionine <=> Menaquinol + S-Adenosyl-L-homocysteine (R09736, EC 2.1.1.163). Catalysed by demethylmenaquinone methyltransferase / 2-methoxy-6-polyprenyl-1,4-benzoquinol methylase: ubiE.

Further reactions
  Phylloquinone => Phylloquinol. Phylloquinone + NADH + H+ <=> Phylloquinol + NAD+ (R03816, EC 1.6.5.2). Catalysed by NAD(P)H dehydrogenase (quinone): SERRSCBI_04330, SERRSCBI_11550; NAD(P)H dehydrogenase (quinone): SERRSCBI_08485, SERRSCBI_05395.
  Links 2-Polyprenyl-3-methyl-6-methoxy-1,4-benzoquinone and 2-Polyprenyl-3-methyl-5-hydroxy-6-methoxy-1,4-benzoquinone. 2-Polyprenyl-3-methyl-6-methoxy-1,4-benzoquinone + Reduced acceptor + Oxygen <=> 2-Polyprenyl-3-methyl-5-hydroxy-6-methoxy-1,4-benzoquinone + Acceptor + H2O (R08775, EC 1.14.13.-). Catalysed by 3-demethoxyubiquinol 3-hydroxylase: ubiF.
  Menaquinone => Menaquinol. Menaquinone + H+ + NADH <=> Menaquinol + NAD+ (R02964, EC 1.6.5.2). Catalysed by NAD(P)H dehydrogenase (quinone): SERRSCBI_04330, SERRSCBI_11550; NAD(P)H dehydrogenase (quinone): SERRSCBI_08485, SERRSCBI_05395.
  2-Polyprenyl-6-methoxyphenol + Oxygen <=> 2-Polyprenyl-6-methoxy-1,4-benzoquinone + H2O (R08773, EC 1.14.13.-). Catalysed by 2-octaprenyl-6-methoxyphenol hydroxylase: SERRSCBI_19595.
  2-Polyprenyl-6-methoxy-1,4-benzoquinone + S-Adenosyl-L-methionine <=> 2-Polyprenyl-3-methyl-6-methoxy-1,4-benzoquinone + S-Adenosyl-L-homocysteine (R08774). Catalysed by demethylmenaquinone methyltransferase / 2-methoxy-6-polyprenyl-1,4-benzoquinol methylase: ubiE.

Compounds on the reference map, across all species
L-Tyrosine; 4-Hydroxybenzoate; p-Coumaroyl-CoA; Chorismate; Geranyl diphosphate; Geranylgeranyl diphosphate; Ubiquinol; trans-Cinnamate; Homogentisate; 4-Coumarate; Menaquinone; Isochorismate; 3-(4-Hydroxyphenyl)pyruvate; Phylloquinone; alpha-Tocopherol; gamma-Tocopherol; 2-Succinylbenzoate; 4-Hydroxybenzoyl-CoA; 2-Succinylbenzoyl-CoA; Phylloquinol; 1,4-Dihydroxy-2-naphthoate; (R)-3-(4-Hydroxyphenyl)lactate; 4-(beta-D-Glucosyloxy)benzoate; all-trans-Nonaprenyl diphosphate; Phytyl diphosphate; 2-Polyprenylphenol; (1R,6R)-6-Hydroxy-2-succinylcyclohexa-2,4-diene-1-carboxylate; Menaquinol; all-trans-Polyprenyl diphosphate; 4-Hydroxy-3-polyprenylbenzoate; Vitamin K1 epoxide; Spirodilactone; Geranylhydroquinone; 2-Phytyl-1,4-naphthoquinone; delta-Tocopherol; beta-Tocopherol; alpha-Tocotrienol; beta-Tocotrienol; gamma-Tocotrienol; delta-Tocotrienol; 1,4-Dihydroxy-2-naphthoyl-CoA; 2-Methyl-6-phytylquinol; 2,3-Dimethyl-5-phytylquinol; 2-Succinyl-5-enolpyruvyl-6-hydroxy-3-cyclohexene-1-carboxylate; Plastoquinol-9; Futalosine; Dehypoxanthine futalosine; Cyclic dehypoxanthine futalosine; 1,4-Dihydroxy-6-naphthoate; Shikonin; 2-Polyprenyl-6-hydroxyphenol; 2-Polyprenyl-6-methoxyphenol; 3,4-Dihydroxy-5-polyprenylbenzoate; 3-Methoxy-4-hydroxy-5-polyprenylbenzoate; 2-Methyl-6-solanyl-1,4-benzoquinol; Geranyl-hydroxybenzoate; 3''-Hydroxy-geranylhydroquinone; Deoxyshikonin; Dihydroechinofuran; Dihydroshikonofuran; Demethylmenaquinol; 2-Methoxy-6-all-trans-polyprenyl-1,4-benzoquinol; 5-Methoxy-2-methyl-3-(all-trans-polyprenyl)benzene-1,4-diol; 2,3-Epoxymenaquinone; 6-Geranylgeranyl-2-methylbenzene-1,4-diol; 6-Geranylgeranyl-2,3-dimethylbenzene-1,4-diol; 3-[(1-Carboxyvinyl)oxy]benzoate; 6-Amino-6-deoxyfutalosine; Demethylphylloquinol; 3-Demethylubiquinol; 2-Carboxy-1,4-naphthoquinone

Modules complete in this genome
  Ubiquinone biosynthesis, prokaryotes, chorismate (+ polyprenyl-PP) => ubiquinol (M00117)

Related pathways
  Oxidative phosphorylation; Phenylalanine, tyrosine and tryptophan biosynthesis; Terpenoid backbone biosynthesis
